Lactobacillus tucceti DSM 20183 (Tjmoutinho/Lactobacillus): Arginine and proline metabolism
Organism: Companilactobacillus tucceti
13 reactions and 14 genes.
The model file names no subsystems; reactions are grouped by the subsystem or pathway that their identifiers have in BiGG, VMH, KEGG or MetaCyc, so a group may be only a fragment of its pathway.

1. Creatinine iminohydrolase (rxn02090_c), EC 3.5.4.1, 3.5.4.21
   H2O + H+ + Creatinine <=> NH3 + N-Methylhydantoin  (cytosol)
   Genes: 1423811_._3_._peg_._1469

2. L-ornithine carboxy-lyase (putrescine-forming) (rxn00470_c), EC 4.1.1.17
   Ornithine + H+ => CO2 + Putrescine  (cytosol)
   Genes: 1423811_._3_._peg_._1308

3. 1-Pyrroline-4-hydroxy-2-carboxylate aminohydrolase (decyclizing) (rxn01635_c), EC 3.5.4.22
   NH3 + 2,5-Dioxopentanoate => H2O + H+ + 1-Pyrroline-4-hydroxy-2-carboxylate  (cytosol)
   Genes: 1423811_._3_._peg_._1471

4. L-glutamate 5-semialdehyde dehydratase (spontaneous) (rxn02374_c)
   L-Glutamate5-semialdehyde => H2O + H+ + 1-Pyrroline-5-carboxylate  (cytosol)

5. L-Proline:NADP+ 5-oxidoreductase (rxn00931_c), EC 1.5.1.2
   NADP + L-Proline <=> NADPH + 2 H+ + 1-Pyrroline-5-carboxylate  (cytosol)
   Genes: 1423811_._3_._peg_._816

6. L-Proline:NAD+ 5-oxidoreductase (rxn00929_c), EC 1.5.1.2
   NAD + L-Proline <=> NADH + 2 H+ + 1-Pyrroline-5-carboxylate  (cytosol)
   Genes: 1423811_._3_._peg_._816

7. gamma-glutamyl-gamma aminobutyric acid dehydrogenase (rxn05127_c), EC 1.2.1.-
   H2O + NADP + gamma-glutamyl-gamma-butyraldehyde => NADPH + 2 H+ + gamma-Glutamyl-GABA  (cytosol)
   Genes: 1423811_._3_._peg_._1301

8. L-ornithine ammonia-lyase (cyclizing; L-proline-forming) (rxn00471_c), EC 4.3.1.12
   Ornithine <=> NH3 + L-Proline  (cytosol)
   Genes: 1423811_._3_._peg_._1024 or 1423811_._3_._peg_._1577

9. proline racemase (rxn00933_c), EC 5.1.1.4
   L-Proline <=> D-Proline  (cytosol)
   Genes: 1423811_._3_._peg_._1680

10. 5-Aminopentanoate:lipoate oxidoreductase (cyclizing) (rxn02029_c), EC 1.21.4.1, 1.4.1.12
   5-Aminopentanoate + Lipoate <=> D-Proline + Dihydrolipoate  (cytosol)
   Genes: (1423811_._3_._peg_._1683 or 1423811_._3_._peg_._1684) or (1423811_._3_._peg_._1681 or 1423811_._3_._peg_._1682 or 1423811_._3_._peg_._1686) or (1423811_._3_._peg_._1681 or 1423811_._3_._peg_._1682 or 1423811_._3_._peg_._1686)

11. 4-aminobutanal:NAD+ 1-oxidoreductase (rxn01851_c), EC 1.2.1.-, 1.2.1.19, 1.2.1.3
   H2O + NAD + 4-Aminobutanal => NADH + 2 H+ + GABA  (cytosol)
   Genes: 1423811_._3_._peg_._1301

12. rxn05126 (rxn05126_c), EC 1.2.1.-
   H2O + NAD + gamma-glutamyl-gamma-butyraldehyde => NADH + 2 H+ + gamma-Glutamyl-GABA  (cytosol)
   Genes: 1423811_._3_._peg_._1301

13. Carbamoyl-phosphate:L-ornithine carbamoyltransferase (rxn01019_c), EC 2.1.3.3
   Ornithine + Carbamoylphosphate => Phosphate + H+ + Citrulline  (cytosol)
   Genes: 1423811_._3_._peg_._1281

Genes: 1423811_._3_._peg_._1469, 1423811_._3_._peg_._1308, 1423811_._3_._peg_._1471, 1423811_._3_._peg_._1301, 1423811_._3_._peg_._1024, 1423811_._3_._peg_._1577, 1423811_._3_._peg_._816, 1423811_._3_._peg_._1683, 1423811_._3_._peg_._1684, 1423811_._3_._peg_._1681, 1423811_._3_._peg_._1682, 1423811_._3_._peg_._1686, 1423811_._3_._peg_._1281, 1423811_._3_._peg_._1680